One subsystem of BU (cumbof/muODE), a genome-scale metabolic model of an organism or community that the file does not name: 10 reactions and 2 genes.

reaction | equation | compartment | EC | gene rule | PMID
(2E,6E)-farnesyl-diphosphate:isopentenyl-diphosphate cistransferase (adding 8 isopentenyl units) | 7 Isopentenyldiphosphate + trans,trans,cis-Geranylgeranyl diphosphate → 7 H+ + 7 PPi + Bactoprenyl diphosphate | cytosol | 2.5.1.31 | CP102263_1_470 | -
Undecaprenyl-diphosphate phosphohydrolase | H2O + Bactoprenyl diphosphate → 2 H+ + Phosphate + Undecaprenylphosphate | cytosol | 3.6.1.27 | CP102263_1_915 | -
Undecaprenyl diphosphate synthase | 8 Isopentenyldiphosphate + Farnesyldiphosphate → 8 H+ + 8 PPi + Bactoprenyl diphosphate | cytosol | 2.5.1.31 | CP102263_1_470 | -
trans,trans,cis-geranylgeranyl-diphosphate:isopentenyl-diphosphate | H+ + Isopentenyldiphosphate + trans,trans,cis-Geranylgeranyl diphosphate → PPi + ditrans,dicis-Pentaprenyl diphosphate | cytosol | 2.5.1.31 | CP102263_1_470 | -
ditrans,dicis-pentaprenyl-diphosphate:isopentenyl-diphosphate | Isopentenyldiphosphate + ditrans,dicis-Pentaprenyl diphosphate → H+ + PPi + ditrans,tricis-Hexaprenyl diphosphate | cytosol | 2.5.1.31 | CP102263_1_470 | -
ditrans,tricis-hexaprenyl-diphosphate:isopentenyl-diphosphate | Isopentenyldiphosphate + ditrans,tricis-Hexaprenyl diphosphate → H+ + PPi + ditrans,tetracis-Heptaprenyl diphosphate | cytosol | 2.5.1.31 | CP102263_1_470 | -
ditrans,tetracis-heptaprenyl-diphosphate:isopentenyl-diphosphate | Isopentenyldiphosphate + ditrans,tetracis-Heptaprenyl diphosphate → H+ + PPi + ditrans,pentacis-Octaprenyl diphosphate | cytosol | 2.5.1.31 | CP102263_1_470 | -
ditrans,pentacis-octaprenyl-diphosphate:isopentenyl-diphosphate | Isopentenyldiphosphate + ditrans,pentacis-Octaprenyl diphosphate → H+ + PPi + ditrans,hexacis-Nonaprenyl diphosphate | cytosol | 2.5.1.31 | CP102263_1_470 | -
ditrans,hexacis-nonaprenyl-diphosphate:isopentenyl-diphosphate | Isopentenyldiphosphate + ditrans,hexacis-Nonaprenyl diphosphate → 3 H+ + PPi + all trans Decaprenyl diphosphate | cytosol | 2.5.1.31 | CP102263_1_470 | -
Di-trans-poly-cis-decaprenylcistransferase | Isopentenyldiphosphate + all trans Decaprenyl diphosphate → H+ + PPi + Bactoprenyl diphosphate | cytosol | 2.5.1.31 | CP102263_1_470 | -

Subsystem: di-trans,poly-cis-undecaprenyl phosphate biosynthesis